# Cardiolipin Biosynthesis CL(i-13:0/a-21:0/a-21:0/24:0) (SMP0370431)

Organism: Homo sapiens
Category: Metabolite Pathway / Metabolic

## Summary
Cardiolipin (CL) is an important component of the inner mitochondrial membrane where it constitutes about 20% of the total lipid composition. It is essential for the optimal function of numerous enzymes that are involved in mitochondrial energy metabolism (Wikipedia). Cardiolipin biosynthesis occurs mainly in the mitochondria, but there also exists an alternative synthesis route for CDP-diacylglycerol that takes place in the endoplasmic reticulum. This second route may supplement this pathway. All membrane-localized enzymes are coloured dark green in the image. First, dihydroxyacetone phosphate (or glycerone phosphate) from glycolysis is used by the cytosolic enzyme glycerol-3-phosphate dehydrogenase [NAD(+)] to synthesize sn-glycerol 3-phosphate. Second, the mitochondrial outer membrane enzyme glycerol-3-phosphate acyltransferase esterifies an acyl-group to the sn-1 position of sn-glycerol 3-phosphate to form 1-acyl-sn-glycerol 3-phosphate (lysophosphatidic acid or LPA). Third, the enzyme 1-acyl-sn-glycerol-3-phosphate acyltransferase converts LPA into phosphatidic acid (PA or 1,2-diacyl-sn-glycerol 3-phosphate) by esterifying an acyl-group to the sn-2 position of the glycerol backbone. PA is then transferred to the inner mitochondrial membrane to continue cardiolipin synthesis. Fourth, magnesium-dependent phosphatidate cytidylyltransferase catalyzes the conversion of PA into CDP-diacylglycerol. Fifth, CDP-diacylglycerol--glycerol-3-phosphate 3-phosphatidyltransferase synthesizes phosphatidylglycerophosphate (PGP). Sixth, phosphatidylglycerophosphatase and protein-tyrosine phosphatase dephosphorylates PGP to form phosphatidylglycerol (PG). Last, cardiolipin synthase catalyzes the synthesis of cardiolipin by transferring a phosphatidyl group from a second CDP-diacylglycerol to PG. It requires a divalent metal cation cofactor.

## Reactions among these elements
1. Dihydroxyacetone phosphate + NADH => Glycerol 3-phosphate + NAD; catalysed by Glycerol-3-phosphate dehydrogenase [NAD(+)], cytoplasmic (GPD1)
2. Isotridecanoyl-CoA + Glycerol 3-phosphate => Coenzyme A + LysoPA(i-13:0/0:0); catalysed by Glycerol-3-phosphate acyltransferase (GPAM)
3. LysoPA(i-13:0/0:0) + Anteisoheneicosanoyl-CoA => PA(i-13:0/a-21:0) + Coenzyme A; catalysed by 1-Acyl-sn-glycerol-3-phosphate acyltransferase epsilon (AGPAT5)
4. Cytidine triphosphate + PA(i-13:0/a-21:0) => Pyrophosphate + CDP-DG(i-13:0/a-21:0); catalysed by Phosphatidate cytidylyltransferase 2 (CDS2)
5. CDP-DG(i-13:0/a-21:0) + Glycerol 3-phosphate => PGP(i-13:0/a-21:0) + Cytidine monophosphate; catalysed by CDP-diacylglycerol--glycerol-3-phosphate 3-phosphatidyltransferase, mitochondrial (PGS1)

## Proteins
Glycerol-3-phosphate dehydrogenase [NAD(+)], cytoplasmic (GPD1, P21695); 1-Acyl-sn-glycerol-3-phosphate acyltransferase epsilon (AGPAT5, Q9NUQ2); Phosphatidate cytidylyltransferase 2 (CDS2, O95674); CDP-diacylglycerol--glycerol-3-phosphate 3-phosphatidyltransferase, mitochondrial (PGS1, Q32NB8); Phosphatidylglycerophosphatase and protein-tyrosine phosphatase 1 (PTPMT1, Q8WUK0); Cardiolipin synthase (CRLS1, Q9UJA2); Glycerol-3-phosphate acyltransferase

## Genes in the diagram
GPAM

## Metabolites
Anteisoheneicosanoyl-CoA; CDP-DG(i-13:0/a-21:0); Coenzyme A; Cytidine monophosphate; Cytidine triphosphate; Dihydroxyacetone phosphate; Glycerol 3-phosphate; Hydrogen Ion; Isotridecanoyl-CoA; LysoPA(i-13:0/0:0); NAD; NADH; PA(i-13:0/a-21:0); PG(16:0/16:0); PGP(i-13:0/a-21:0); Phosphate; Pyrophosphate; Water

## References
PMID 16678169, PMID 21173190, PMID 22409430, PMID 16460752, PMID 24549054, PMID 7772607, PMID 14702039, PMID 17974005